Aminoacyl-tRNA biosynthesis in an organism or community that the file does not name
Subsystem of outputB (diCenzo-GC/Tn-Core), a genome-scale metabolic model of an organism or community that the file does not name. It holds 21 reactions and 22 genes.
The model file names no subsystems; reactions are grouped by the subsystem or pathway that their identifiers have in BiGG, VMH, KEGG or MetaCyc, so a group may be only a fragment of its pathway.

- H+ + ATP + L-Alanine + tRNA(Ala) → PPi + AMP + L-Alanyl-tRNA in the cytosol. L-Alanyl-tRNA(Ala) synthetase (EC 6.1.1.7), encoded by smc00475.
- H+ + ATP + L-Arginine + tRNA(Arg) → PPi + AMP + L-Arginyl-tRNA in the cytosol. L-Arginyl-tRNA(Arg) synthetase (EC 6.1.1.19), encoded by smc02073.
- H+ + ATP + L-Aspartate + tRNA(Asp) → PPi + AMP + Asp-tRNA(Asn) in the cytosol. L-Aspartyl-tRNA(Asn) synthetase (EC 6.1.1.23), encoded by unknown gene.
- ATP + H2O + L-Asparagine + Asp-tRNA(Asn) → H+ + ADP + Phosphate + L-Glutamate + Asn-tRNA(Asn) in the cytosol. L-Aspartyl-tRNA(Asn) amidotransferase (EC 6.3.5.6), encoded by smc01350 and smc01352 and smc01353.
- H+ + ATP + L-Glutamate + tRNA(Gln) → PPi + AMP + Glu-tRNA(Gln) in the cytosol. L-Glutamyl-tRNA(Gln) synthetase (EC 6.1.1.24), encoded by unknown gene.
- ATP + H2O + L-Glutamine + Glu-tRNA(Gln) → H+ + ADP + Phosphate + L-Glutamate + Gln-tRNA(Gln) in the cytosol. L-Glutamyl-tRNA(Gln) amidotransferase (EC 6.3.5.7), encoded by smc01350 and smc01352 and smc01353.
- H+ + ATP + L-Aspartate + tRNA(Asp) → PPi + AMP + L-Aspartyl-tRNA(Asp) in the cytosol. L-Aspartyl-tRNA(Asp) synthetase (EC 6.1.1.12, 6.1.1.23), encoded by smc01756.
- H+ + ATP + L-Cysteine + tRNA(Cys) → PPi + AMP + L-Cysteinyl-tRNA(Cys) in the cytosol. L-Cysteinyl-tRNA(Cys) synthetase (EC 6.1.1.16), encoded by smc02551.
- Glycine + H+ + ATP + tRNA(Gly) → PPi + AMP + Glycyl-tRNA(Gly) in the cytosol. L-Glycyl-tRNA(Gly) synthetase (EC 6.1.1.14), encoded by smc00851 and smc00855.
- H+ + ATP + L-Isoleucine + tRNA(Ile) → PPi + AMP + L-Isoleucyl-tRNA(Ile) in the cytosol. L-Isoleucyl:tRNA(Ile) synthetase (EC 6.1.1.5), encoded by smc00908.
- H+ + ATP + L-Leucine + tRNA(Leu) → PPi + AMP + L-Leucyl-tRNA in the cytosol. L-Leucyl-tRNA(Leu) synthetase (EC 6.1.1.4), encoded by smc02804.
- H+ + ATP + L-Lysine + tRNA(Lys) → PPi + AMP + L-Lysyl-tRNA in the cytosol. L-Lysyl-tRNA(Lys) synthetase (EC 6.1.1.6), encoded by smc03173.
- H+ + ATP + L-Methionine + tRNA(Met) → PPi + AMP + L-Methionyl-tRNA in the cytosol. L-Methionyl-tRNA(Met) synthetase (EC 6.1.1.10), encoded by smc01192.
- H+ + ATP + L-Phenylalanine + tRNA(Phe) → PPi + AMP + L-Phenylalanyl-tRNA(Phe) in the cytosol. L-Phenylalanyl-tRNA(Phe) synthetase (EC 6.1.1.20), encoded by smc00365 and smc00366.
- H+ + ATP + L-Proline + tRNA(Pro) → PPi + AMP + L-Prolyl-tRNA(Pro) in the cytosol. L-Prolyl-tRNA(Pro) synthetase (EC 6.1.1.15), encoded by smc01934.
- H+ + ATP + L-Serine + tRNA(Ser) → PPi + AMP + L-Seryl-tRNA(Ser) in the cytosol. L-Seryl-tRNA(Ser) synthetase (EC 6.1.1.11), encoded by smc02064.
- L-Threonine + H+ + ATP + tRNA(Thr) → PPi + AMP + L-Threonyl-tRNA(Thr) in the cytosol. L-Threonyl-tRNA(Thr) synthetase (EC 6.1.1.3), encoded by smc01010.
- H+ + ATP + L-Tryptophan + tRNA(Trp) → PPi + AMP + L-Tryptophanyl-tRNA(Trp) in the cytosol. L-Tryptophanyl-tRNA(Trp) synthetase (EC 6.1.1.2), encoded by smc01121.
- H+ + ATP + L-Tyrosine + tRNA(Tyr) → PPi + AMP + L-Tyrosyl-tRNA(Tyr) in the cytosol. L-Tyrosyl-tRNA(Tyr) synthetase (EC 6.1.1.1), encoded by smc00526.
- H+ + ATP + L-Valine + tRNA(Val) → PPi + AMP + L-Valyl-tRNA(Val) in the cytosol. L-Valyl-tRNA(Val) synthetase (EC 6.1.1.9), encoded by smc02080.
- H+ + ATP + L-Histidine + tRNA(His) → PPi + AMP + L-Histidyl-tRNA(His) in the cytosol. L-Histidyl-tRNA(His) synthetase (EC 6.1.1.21), encoded by smc00919.

Genes: smc00475, smc02073, smc01350, smc01352, smc01353, smc01756, smc02551, smc00851, smc00855, smc00908, smc02804, smc03173, smc01192, smc00365, smc00366, smc01934, smc02064, smc01010, smc01121, smc00526, smc02080, smc00919